Lactobacillus rhamnosus L34 (Tjmoutinho/Lactobacillus): Atrazine degradation
Organism: Lacticaseibacillus rhamnosus
4 reactions and 2 genes.
The model file names no subsystems; reactions are grouped by the subsystem or pathway that their identifiers have in BiGG, VMH, KEGG or MetaCyc, so a group may be only a fragment of its pathway.

- H2O + H+ + Cyromazine ⇌ NH3 + N-Cyclopropylammeline in the cytosol. rxn04779 (EC 3.5.4.-), encoded by 1390384_._3_._peg_._361.
- H2O + H+ + N-Cyclopropylammeline ⇌ NH3 + N-Cyclopropylammelide in the cytosol. rxn04780 (EC 3.5.4.-), encoded by 1390384_._3_._peg_._361.
- H2O + H+ + N-Cyclopropylammelide ⇌ Cyanuric acid + Cyclopropylamine in the cytosol. rxn04781 (EC 3.5.4.-), encoded by 1390384_._3_._peg_._361.
- H2O + Biuret ⇌ NH3 + Allophanate in the cytosol. biuret amidohydrolase (EC 3.5.1.84), encoded by 1390384_._3_._peg_._532.

Genes: 1390384_._3_._peg_._361, 1390384_._3_._peg_._532